A KEGG organism pathway
Organism: Streptococcus pneumoniae SPN034183 (serotype 3) (Prokaryotes > Bacteria > Bacilli > Streptococcus)
Derived from the reference map by orthology, which does not show that the pathway is active here.

## Reaction sequence 1
1) D-Fructose 6-phosphate => D-Glucosamine 6-phosphate. L-Glutamine + D-Fructose 6-phosphate <=> L-Glutamate + D-Glucosamine 6-phosphate (R00768, EC 2.6.1.16). Catalysed by glutamine---fructose-6-phosphate transaminase (isomerizing): glmS (SPN034183_02920).
2) D-Glucosamine 6-phosphate => alpha-D-Glucosamine 1-phosphate. alpha-D-Glucosamine 1-phosphate <=> D-Glucosamine 6-phosphate (R02060, EC 5.4.2.10). Catalysed by phosphoglucosamine mutase: SPN034183_13680.
3) alpha-D-Glucosamine 1-phosphate => N-Acetyl-alpha-D-glucosamine 1-phosphate. Acetyl-CoA + alpha-D-Glucosamine 1-phosphate <=> CoA + N-Acetyl-alpha-D-glucosamine 1-phosphate (R05332, EC 2.3.1.157). Catalysed by bifunctional UDP-N-acetylglucosamine pyrophosphorylase / glucosamine-1-phosphate N-acetyltransferase: gcaD (SPN034183_08890).
4) N-Acetyl-alpha-D-glucosamine 1-phosphate => UDP-N-acetyl-alpha-D-glucosamine. UTP + N-Acetyl-alpha-D-glucosamine 1-phosphate <=> Diphosphate + UDP-N-acetyl-alpha-D-glucosamine (R00416, EC 2.7.7.23). Catalysed by bifunctional UDP-N-acetylglucosamine pyrophosphorylase / glucosamine-1-phosphate N-acetyltransferase: gcaD.
5) UDP-N-acetyl-alpha-D-glucosamine => UDP-N-acetyl-3-(1-carboxyvinyl)-D-glucosamine. Phosphoenolpyruvate + UDP-N-acetyl-alpha-D-glucosamine <=> UDP-N-acetyl-3-(1-carboxyvinyl)-D-glucosamine + Orthophosphate (R00660, EC 2.5.1.7). Catalysed by UDP-N-acetylglucosamine 1-carboxyvinyltransferase: murZ (SPN034183_09920), murA1 (SPN034183_17290).
6) UDP-N-acetyl-3-(1-carboxyvinyl)-D-glucosamine => UDP-N-acetylmuramate. UDP-N-acetylmuramate + NAD+ <=> UDP-N-acetyl-3-(1-carboxyvinyl)-D-glucosamine + NADH + H+ (R03191, EC 1.3.1.98). Catalysed by UDP-N-acetylmuramate dehydrogenase: murB (SPN034183_12210). Alternatively: UDP-N-acetylmuramate + NADP+ <=> UDP-N-acetyl-3-(1-carboxyvinyl)-D-glucosamine + NADPH + H+ (R03192, EC 1.3.1.98). Catalysed by UDP-N-acetylmuramate dehydrogenase: murB.

## Reaction sequence 2
1) alpha-D-Glucose => alpha-D-Glucose 6-phosphate. ATP + alpha-D-Glucose <=> ADP + alpha-D-Glucose 6-phosphate (R01786, EC 2.7.1.2). Catalysed by glucokinase: glkA (SPN034183_06140).
2) alpha-D-Glucose 6-phosphate => D-Glucose 1-phosphate. D-Glucose 1-phosphate <=> alpha-D-Glucose 6-phosphate (R00959, EC 5.4.2.2). Catalysed by phosphoglucomutase: pgm (SPN034183_03680), pgmA (SPN034183_13100).
3) D-Glucose 1-phosphate => UDP-glucose. UTP + D-Glucose 1-phosphate <=> Diphosphate + UDP-glucose (R00289, EC 2.7.7.9). Catalysed by UTP--glucose-1-phosphate uridylyltransferase: cap3C (SPN034183_03670), hasC (SPN034183_18500).

## Reaction sequence 3
1) alpha-D-Galactose => alpha-D-Galactose 1-phosphate. ATP + alpha-D-Galactose <=> ADP + alpha-D-Galactose 1-phosphate (R01092, EC 2.7.1.6). Catalysed by galactokinase: galK (SPN034183_16290).
2) alpha-D-Galactose 1-phosphate => UDP-alpha-D-galactose. UDP-glucose + alpha-D-Galactose 1-phosphate <=> D-Glucose 1-phosphate + UDP-alpha-D-galactose (R00955, EC 2.7.7.12). Catalysed by UDPglucose--hexose-1-phosphate uridylyltransferase: galT (SPN034183_16280).

## Reaction sequence 4
1) UDP-N-acetyl-alpha-D-glucosamine => UDP-2-acetamido-4-dehydro-2,6-dideoxyglucose. UDP-N-acetyl-alpha-D-glucosamine <=> UDP-2-acetamido-4-dehydro-2,6-dideoxyglucose + H2O (R10266, EC 4.2.1.135). Catalysed by UDP-N-acetylglucosamine 4,6-dehydratase: SPN034183_01350.
2) UDP-2-acetamido-4-dehydro-2,6-dideoxyglucose => UDP-2-acetamido-4-amino-2,4,6-trideoxy-D-galactose. UDP-2-acetamido-4-dehydro-2,6-dideoxyglucose + L-Glutamate <=> UDP-2-acetamido-4-amino-2,4,6-trideoxy-D-galactose + 2-Oxoglutarate (R13442, EC 2.6.1.-). Catalysed by UDP-4-amino-4,6-dideoxy-N-acetyl-beta-L-altrosamine / UDP-2-acetamido-4-dehydro-2,6-dideoxyglucose transaminase: SPN034183_16130.

## Further reactions
- D-Fructose 6-phosphate <=> D-Mannose 6-phosphate. D-Mannose 6-phosphate <=> D-Fructose 6-phosphate (R00772, EC 5.3.1.8). Catalysed by mannose-6-phosphate isomerase: pmi (SPN034183_06680).
- UDP-glucose => UDP-glucuronate. UDP-glucose + H2O + 2 NAD+ <=> UDP-glucuronate + 2 NADH + 2 H+ (R00286, EC 1.1.1.22). Catalysed by UDPglucose 6-dehydrogenase: ugd (SPN034183_03650).
- UDP-glucose <=> UDP-alpha-D-galactose (R00291, EC 5.1.3.2). Catalysed by UDP-glucose 4-epimerase: galE (SPN034183_14090), SPN034183_16420.
- D-Glucose 1-phosphate => ADP-glucose. ATP + D-Glucose 1-phosphate <=> Diphosphate + ADP-glucose (R00948, EC 2.7.7.27). Catalysed by glucose-1-phosphate adenylyltransferase: SPN034183_10280.
- alpha-D-Glucose 6-phosphate <=> D-Fructose 6-phosphate (R13199, EC 5.3.1.9). Catalysed by glucose-6-phosphate isomerase: pgi (SPN034183_18300).
- D-Fructose => D-Fructose 6-phosphate. ATP + D-Fructose <=> ADP + D-Fructose 6-phosphate (R00760, EC 2.7.1.4). Catalysed by fructokinase: scrK (SPN034183_15110).

Name of this pathway: Biosynthesis of nucleotide sugars - Streptococcus pneumoniae SPN034183 (serotype 3)
KEGG pathway spnu01250
Class: Pathway map

## Modules complete in this genome
- UDP-Glc biosynthesis, Glc => UDP-Glc (M00549)
- UDP-Gal biosynthesis, Gal => UDP-Gal (M00554)
- UDP-GlcNAc biosynthesis, prokaryotes, Fru-6P => UDP-GlcNAc (M00909)
- UDP-MurNAc biosynthesis, Fru-6P => UDP-MurNAc (M00995)
- UDP-D-FucNAc4N biosynthesis, UDP-GlcNAc => UDP-D-FucNAc4N (M01037)
